Leptospira_interrogans_serovar_Lai_str._56601_SEED_model (yw595/SEED): De Novo Purine Biosynthesis
Organism: Leptospira interrogans serovar Lai str. 56601
12 reactions and 14 genes.

- H2O + IMP <-> FAICAR in the cytosol. IMP 1,2-hydrolase (decyclizing) (EC 2.1.2.3, 3.5.4.10), encoded by peg.2283.
- 10-Formyltetrahydrofolate + AICAR <-> Tetrahydrofolate + FAICAR in the cytosol. 10-Formyltetrahydrofolate:5'-phosphoribosyl-5-amino-4- (EC 2.1.2.3), encoded by peg.2283.
- 10-Formyltetrahydrofolate + GAR <-> H+ + Tetrahydrofolate + N-Formyl-GAR in the cytosol. 10-Formyltetrahydrofolate:5'-phosphoribosylglycinamide (EC 2.1.2.2), encoded by peg.2282.
- H2O + ATP + L-Glutamine + N-Formyl-GAR -> ADP + Phosphate + L-Glutamate + H+ + 5'-Phosphoribosylformylglycinamidine in the cytosol. 5'-Phosphoribosylformylglycinamide:L-glutamine amido-ligase (EC 6.3.5.3), encoded by peg.1323 and peg.3510 and peg.3511.
- ATP + 5'-Phosphoribosylformylglycinamidine <-> ADP + Phosphate + H+ + AIR in the cytosol. 2-(Formamido)-N1-(5-phosphoribosyl)acetamidine cyclo-ligase (EC 6.3.3.1), encoded by peg.2934.
- ATP + L-Aspartate + 5'-Phosphoribosyl-4-carboxy-5-aminoimidazole -> ADP + Phosphate + 2 H+ + SAICAR in the cytosol. 1-(5-Phosphoribosyl)-5-amino-4-carboxyimidazole:L-aspartate ligase (EC 6.3.2.6), encoded by peg.3512.
- SAICAR <-> Fumarate + AICAR in the cytosol. 1-(5'-Phosphoribosyl)-5-amino-4-(N-succinocarboxamide)-imidazole (EC 4.3.2.2), encoded by peg.3079.
- ATP + ribose-5-phosphate <-> AMP + PRPP in the cytosol. ATP:D-ribose-5-phosphate pyrophosphotransferase (EC 2.7.6.1), encoded by peg.3821.
- H2O + L-Glutamine + PRPP -> PPi + L-Glutamate + 5-Phosphoribosylamine in the cytosol. 5-Phosphoribosylamine:pyrophosphate phosphoribosyltransferase (EC 2.4.2.14), encoded by peg.4090.
- ATP + Glycine + 5-Phosphoribosylamine -> ADP + Phosphate + H+ + GAR in the cytosol. 5-Phospho-D-ribosylamine:glycine ligase (ADP-forming) (EC 6.3.4.13), encoded by peg.3763.
- ATP + Formate + GAR -> ADP + Phosphate + H+ + N-Formyl-GAR in the cytosol. glycinamide ribonucleotide transformylase (EC 2.1.2.-), encoded by peg.4265.
- H+ + 5'-Phosphoribosyl-4-carboxy-5-aminoimidazole -> CO2 + AIR in the cytosol. 1-(5-Phospho-D-ribosyl)-5-amino-4-imidazolecarboxylate carboxy-lyase (EC 4.1.1.21), encoded by peg.1462 and peg.1463.